AGORA2 Enterococcus faecalis B1678: Glycine, serine, alanine, and threonine metabolism
Organism: Enterococcus faecalis B1678
10 reactions and 8 genes.

1. aspartate kinase, irreversible
   L-aspartate + ATP -> 4-Phospho-L-aspartate + ADP  (cytosol)
   Genes: 1157348.3.352.peg

2. aspartate-semialdehyde dehydrogenase, EC 1.2.1.11
   L-Aspartate 4-semialdehyde + NADP+ + phosphate <-> 4-Phospho-L-aspartate + H+ + NADPH  (cytosol)
   Genes: 1157348.3.1137_2.peg
   MetaNetX MNXR832

3. glycine cleavage complex, EC 2.1.2.10
   S-Aminomethyldihydrolipoylprotein + 5,6,7,8-Tetrahydrofolate -> Dihydrolipolprotein + 5,10-Methylenetetrahydrofolate + Ammonium  (cytosol)
   Genes: unknown gene and Enterococcus_faecalis_B1678__.RAST.CDS.2980
   MetaNetX MNXR82977

4. glycine-cleavage complex, EC 1.8.1.4
   Dihydrolipolprotein + NAD+ -> H+ + Lipoylprotein + NADH  (cytosol)
   Genes: (Enterococcus_faecalis_B1678__.RAST.CDS.2980 and unknown genes and Enterococcus_faecalis_B1678__.RAST.CDS.2980 and unknown gene)
   MetaNetX MNXR2572

5. Glycine Hydroxymethyltransferase, Reversible, EC 2.1.2.1
   L-serine + 5,6,7,8-Tetrahydrofolate <-> Glycine + H2O + 5,10-Methylenetetrahydrofolate  (cytosol)
   Genes: 1157348.3.2347.peg
   Rhea 15484; KEGG R00945; MetaNetX MNXR100142

6. homoserine dehydrogenase (NADH), EC 1.1.1.3
   L-homoserine + NAD+ <-> L-Aspartate 4-semialdehyde + H+ + NADH  (cytosol)
   Genes: 1157348.3.2257.peg
   MetaNetX MNXR3044

7. homoserine dehydrogenase (NADPH), EC 1.1.1.3
   L-homoserine + NADP+ <-> L-Aspartate 4-semialdehyde + H+ + NADPH  (cytosol)
   Genes: 1157348.3.2257.peg
   MetaNetX MNXR3045

8. homoserine kinase, EC 2.7.1.39
   ATP + L-homoserine -> ADP + H+ + O-phosphonato-L-homoserine(2-)  (cytosol)
   Genes: 1157348.3.2255_6.peg
   Rhea 13988; KEGG R01771; MetaNetX MNXR100737

9. Threonine Synthase, EC 4.2.3.1
   H2O + O-phosphonato-L-homoserine(2-) -> phosphate + L-threonine  (cytosol)
   Genes: 1157348.3.2256.peg
   KEGG R01466; MetaNetX MNXR104846

10. serine-pyruvate aminotransferase, EC 2.6.1.51
   Pyruvate + L-serine <-> L-alanine + 3-hydroxypyruvate  (cytosol)
   Genes: Enterococcus_faecalis_B1678__.RAST.CDS.419 and Enterococcus_faecalis_B1678__.RAST.CDS.419
   KEGG R00585; MetaNetX MNXR104504

Genes: 1157348.3.1137_2.peg, 1157348.3.352.peg, Enterococcus_faecalis_B1678__.RAST.CDS.2980, 1157348.3.2347.peg, 1157348.3.2257.peg, 1157348.3.2255_6.peg, Enterococcus_faecalis_B1678__.RAST.CDS.419, 1157348.3.2256.peg